One subsystem of ZS_bin_23_pep (JianfengLiu1/Biohydrogen_GEMs_iMeta), a genome-scale metabolic model of an organism or community that the file does not name: 4 reactions.
The model file names no subsystems; reactions are grouped by the subsystem or pathway that their identifiers have in BiGG, VMH, KEGG or MetaCyc, so a group may be only a fragment of its pathway.

reaction | equation | compartment | EC | gene rule | PMID
3 hydroxyacyl Coa dehydratase   3R  3 hydroxyhexanoyl CoA | (R)-Hydroxyhexanoyl-CoA <=> H2O + Trans-Hex-2-enoyl-CoA | cytosol | - | - | -
3 hydroxyacyl Coa dehydratase   3R  3 hydroxydecanoyl CoA | (R)-Hydroxydecanoyl-CoA <=> Trans-Dec-2-enoyl-CoA + H2O | cytosol | - | - | -
R hydroxy acyl CoA thioesterase  C100 | (R)-Hydroxydecanoyl-CoA + H2O => 3 hydroxydecanoic acid + Coenzyme A + H+ | cytosol | - | - | -
R hydroxy acyl CoA thioesterase  C60 | (R)-Hydroxyhexanoyl-CoA + H2O => 3 hydroxyhexanoic acid + Coenzyme A + H+ | cytosol | - | - | -

Subsystem: PHAs Metabolism